AGORA2 Lactobacillus casei A2 362: Folate metabolism
Organism: Lactobacillus casei A2 362
20 reactions and 21 genes.
Reactions are grouped by the subsystem they have in other AGORA2 strains.

reaction | equation | compartment | EC | gene rule | PMID
4-amino-4-deoxychorismate synthase | chorismate + L-glutamine => 4-amino-4-deoxychorismate + L-glutamate | cytoplasm | 2.6.1.85 | WP_003579160.1 or WP_003579143.1 | -
5-Formyltetrahydrofolate:L-glutamate N-formiminotransferase | 5-formyltetrahydrofolate(2-) + L-glutamate <=> H+ + N-Formyl-L-glutamate + 5,6,7,8-Tetrahydrofolate | cytoplasm | - | LCA2362_RS0105490 or WP_003564700.1 | -
Dihydrofolate Reductase | 7,8-Dihydrofolate + H+ + NADPH <=> NADP+ + 5,6,7,8-Tetrahydrofolate | cytoplasm | 1.5.1.3 | LCA2362_RS0101840 or WP_003579093.1 | -
TetrahydrofolateL-glutamate gamma-ligase (ADP-forming) | ATP + L-glutamate + 5,6,7,8-Tetrahydrofolate => ADP + H+ + phosphate + Tetrahydrofolyl-[Glu](2) | cytoplasm | 6.3.2.17 | LCA2362_RS0103155 and LCA2362_RS0103155 | -
Formate-Tetrahydrofolate Ligase | ATP + Formate + 5,6,7,8-Tetrahydrofolate => 10-Formyltetrahydrofolate + ADP + phosphate | cytoplasm | 6.3.2.17 | LCA2362_RS0101485 or WP_003579192.1 | -
Folylpolyglutamate Synthetase (10Fthf) | 10-Formyltetrahydrofolate + ATP + 4 L-glutamate => 10-formyltetrahydrofolate-[Glu](5) + ADP + 3 H2O + H+ + phosphate | cytoplasm | 6.3.2.17 | LCA2362_RS0103155 and LCA2362_RS0103155 | -
Methenyltetrahydrofolate Cyclohydrolase | H2O + 5,10-Methenyltetrahydrofolate <=> 10-Formyltetrahydrofolate + H+ | cytoplasm | 3.5.4.9 | WP_003579192.1 or LCA2362_RS0101485 or (LCA2362_RS0105560 and LCA2362_RS0105560) | -
Glutamate formiminotransferase (EC 2.1.2.5) @ Glutamate formyltransferase | 5-Formiminotetrahydrofolate + L-glutamate <=> N-Formimidoyl-L-glutamate + H+ + 5,6,7,8-Tetrahydrofolate | cytoplasm | 2.1.2.5 | LCA2362_RS0105490 or WP_003564700.1 | -
Glycine Cleavage System | Glycine + NAD+ + 5,6,7,8-Tetrahydrofolate => CO2 + 5,10-Methylenetetrahydrofolate + NADH + Ammonium | cytoplasm | 2.1.2.10 | LCA2362_RS0103680 or WP_003565971.1 | -
methylenetetrahydrofolate reductase NADPH2 | 5-Methyltetrahydrofolate + NADP+ <=> 2 H+ + 5,10-Methylenetetrahydrofolate + NADPH | cytoplasm | 1.5.1.20 | LCA2362_RS0100110 or WP_003577768.1 or LCA2362_RS17980 | -
Methylenetetrahydrofolate Dehydrogenase (NADP) | 5,10-Methylenetetrahydrofolate + NADP+ <=> 5,10-Methenyltetrahydrofolate + NADPH | cytoplasm | 1.5.1.5 | LCA2362_RS0105560 and LCA2362_RS0105560 | -
aminomethyltransferase | 5-formyltetrahydrofolate(2-) + H+ <=> H2O + 5,10-Methenyltetrahydrofolate | cytoplasm | - | LCA2362_RS0103680 or WP_003565971.1 | -
rxn03005 | N2-Formyl-N1-(5-phospho-D-ribosyl)glycinamide + 2 H+ + 5,6,7,8-Tetrahydrofolate <=> N1-(5-Phospho-D-ribosyl)glycinamide + H2O + 5,10-Methenyltetrahydrofolate | cytoplasm | - | LCA2362_RS0103680 or WP_003565971.1 | -
dihydrofolate synthase | ATP + Dihydropteroate + L-glutamate => ADP + 7,8-Dihydrofolate + H+ + phosphate | cytoplasm | 6.3.2.12 | LCA2362_RS0103155 and LCA2362_RS0103155 | -
dihydrofolate reductase | 7,8-Dihydrofolate + NADP+ <=> Folate + NADPH | cytoplasm | 1.5.1.3 | WP_003579093.1 or LCA2362_RS0101840 | -
alkaline phosphatase (Dihydroneopterin) | 7,8-dihydroneopterin 3-triphosphate(4-) + 3 H2O => Dihydroneopterin + 2 H+ + 3 phosphate | cytoplasm | 3.1.3.1 | WP_003578622.1 | -
dihydroneopterin aldolase | Dihydroneopterin => 2-Amino-4-hydroxy-6-hydroxymethyl-7,8-dihydropteridine + glycolaldehyde | cytoplasm | 4.1.2.25 | WP_003573613.1 | -
dihydropteroate synthase | 2-Amino-4-hydroxy-6-hydroxymethyl-7,8-dihydropteridine + 4-Aminobenzoate => Dihydropteroate + H2O | cytoplasm | 2.5.1.15 | - | -
Meso-diaminopimelate D-dehydrogenase | meso-2,6-Diaminoheptanedioate + H2O + NADP+ <=> H+ + L-2-Amino-6-oxopimelate + NADPH + Ammonium | cytoplasm | 1.4.1.16 | WP_003577930.1 | -
5-Formethyltetrahydrofolate Cyclo-Ligase | 5-formyltetrahydrofolate(2-) + ATP => ADP + 5,10-Methenyltetrahydrofolate + phosphate | cytoplasm | 6.3.3.2 | LCA2362_RS0100655 or WP_003578005.1 or WP_003566999.1 | -

Genes: LCA2362_RS0105490, WP_003564700.1, WP_003579160.1, WP_003579143.1, WP_003578622.1, WP_003577930.1, WP_003579093.1, LCA2362_RS0101840, LCA2362_RS0103155, WP_003573613.1, LCA2362_RS0103680, WP_003565971.1, LCA2362_RS0100655, WP_003578005.1, WP_003566999.1, LCA2362_RS0101485, WP_003579192.1, LCA2362_RS0100110, WP_003577768.1, LCA2362_RS17980, LCA2362_RS0105560